One subsystem of 1437008.3 (emmamglass/PATHGENN), a genome-scale metabolic model of Streptococcus pyogenes STAB1102: 24 reactions.
The model file names no subsystems; reactions are grouped by the subsystem or pathway that their identifiers have in BiGG, VMH, KEGG or MetaCyc, so a group may be only a fragment of its pathway.

1. magnesium transport in/out via permease (no H+), EC 1.A.35.-.-
   Mg [extracellular] → Mg [cytosol]

2. L-lysine transport via diffusion (extracellular to periplasm)
   L-Lysine [extracellular] → L-Lysine [cytosol]

3. glucose transport via diffusion (extracellular to periplasm)
   D-Glucose [extracellular] → D-Glucose [cytosol]

4. L-methionine transport via diffusion (extracellular to periplasm)
   L-Methionine [extracellular] → L-Methionine [cytosol]

5. Potassium uptake, EC 1.A.1.-.-
   K+ [extracellular] → K+ [cytosol]

6. calcium (Ca+2) transport via diffusion (extracellular to periplasm)
   Ca2+ [extracellular] → Ca2+ [cytosol]

7. aspartate-glutamate peroxisomal shuttle
   L-Glutamate [extracellular] + L-Aspartate [extracellular] → L-Glutamate [cytosol] + L-Aspartate [cytosol]

8. Trans-Rxnbwi-115362.Ce.Maizeexp.Asn_Asn
   L-Asparagine [extracellular] → L-Asparagine [cytosol]

9. L-isoleucine transport via diffusion (extracellular to periplasm)
   L-Isoleucine [extracellular] → L-Isoleucine [cytosol]

10. chloride (Cl-1) transport via diffusion (extracellular to periplasm)
   Cl- [extracellular] → Cl- [cytosol]

11. L-leucine transport via diffusion (extracellular to periplasm)
   L-Leucine [extracellular] → L-Leucine [cytosol]

12. L-serine transport via diffusion (extracellular to periplasm)
   L-Serine [extracellular] → L-Serine [cytosol]

13. L-cysteine transport via diffusion (extracellular to periplasm)
   L-Cysteine [extracellular] → L-Cysteine [cytosol]

14. Trans-Rxnbwi-115362.Ce.Maizeexp.Val_Val
   L-Valine [extracellular] → L-Valine [cytosol]

15. L-phenylalanine transport via diffusion (extracellular to periplasm)
   L-Phenylalanine [extracellular] → L-Phenylalanine [cytosol]

16. sodium independent glutamine/arginine exchange
   L-Arginine [extracellular] + L-Glutamine [extracellular] → L-Arginine [cytosol] + L-Glutamine [cytosol]

17. L-threonine transport via diffusion (extracellular to periplasm)
   L-Threonine [extracellular] → L-Threonine [cytosol]

18. glycine transport in via sodium symport (periplasm)
   Glycine [extracellular] + Na+ [extracellular] → Glycine [cytosol] + Na+ [cytosol]

19. L-tyrosine transport via diffusion (extracellular to periplasm)
   L-Tyrosine [extracellular] → L-Tyrosine [cytosol]

20. tryptophan uptake
   L-Tryptophan [extracellular] → L-Tryptophan [cytosol]

21. cobalt (Co+2) transport via diffusion (extracellular to periplasm)
   Co2+ [extracellular] → Co2+ [cytosol]

22. L-proline transport via diffusion (extracellular to periplasm)
   L-Proline [extracellular] → L-Proline [cytosol]

23. L-histidine transport via diffusion (extracellular to periplasm)
   L-Histidine [extracellular] → L-Histidine [cytosol]

24. manganese transport in via permease (no H+)
   Mn2+ [extracellular] → Mn2+ [cytosol]

Subsystem: Transport